One subsystem of Generated by homology with MetaCyc database (JunGeng/Microbiota-D3), a genome-scale metabolic model of Bacteroides uniformis ATCC 8492: 10 reactions and 13 genes.

1. fructose-bisphosphate aldolase;fructose-1,6-bisphosphate aldolase;D-fructose-1,6-bisphosphate D-glyceraldehyde-3-phosphate-lyase (glycerone-phosphate-forming);fructose bisphosphate aldolase;D-fructose 1,6-bisphosphate aldolase, EC 4.1.2.13
   beta-D-fructose 1,6-bisphosphate <=> glycerone phosphate + D-glyceraldehyde 3-phosphate  (system)
   Genes: QWU49_RS06320

2. triose phosphate isomerase;D-glyceraldehyde-3-phosphate aldose-ketose-isomerase;triosephosphate isomerase;triose-phosphate isomerase, EC 5.3.1.1
   D-glyceraldehyde 3-phosphate <=> glycerone phosphate  (system)
   Genes: tpiA

3. glyceraldehyde-3-phosphate dehydrogenase;NAD-dependent glyceraldehyde-3-phosphate dehydrogenase;NAD+-dependent glyceraldehyde-3-phosphate dehydrogenase;glyceraldehyde 3-phosphate dehydrogenase, EC 1.2.1.12
   D-glyceraldehyde 3-phosphate + NAD+ + phosphate <=> 3-phospho-D-glyceroyl-phosphate + NADH + H+  (system)
   Genes: gap

4. phosphoglycerate kinase;3-phosphoglycerate kinase, EC 2.7.2.3
   ATP + 3-phospho-D-glycerate <=> ADP + 3-phospho-D-glyceroyl-phosphate  (system)
   Genes: QWU49_RS10265

5. 2,3-bisphosphoglycerate-independent phosphoglycerate mutase;2,3-bisphosphoglycerate-dependent phosphoglycerate mutase;cofactor-independent phosphoglycerate mutase, EC 5.4.2.12
   2-phospho-D-glycerate <=> 3-phospho-D-glycerate  (system)
   Genes: QWU49_RS07225 or gpmI

6. enolase;phosphoglycerate enolase;phosphopyruvate hydratase, EC 4.2.1.11
   2-phospho-D-glycerate <=> phosphoenolpyruvate + H2O  (system)
   Genes: eno or eno

7. phosphohexose isomerase;phosphoglucose isomerase;glucose-6-phosphate isomerase;Glucose-6-phosphate isomerase;glucose 6-phosphate isomerase, EC 5.3.1.9
   D-glucose-6-phosphate <=> beta-D-fructofuranose 6-phosphate  (system)
   Genes: QWU49_RS19025 or QWU49_RS08850

8. malate dehydrogenase (oxaloacetate-decarboxylating) (NADP+), EC 1.1.1.40
   (S)-malate + NADP+ => CO2 + NADPH + pyruvate  (system)
   Genes: QWU49_RS18500

9. malate dehydrogenase;malate dehydrogenase (NAD-linked);malate dehydrogenase (NAD), EC 1.1.1.37
   (S)-malate + NAD+ <=> NADH + oxaloacetate + H+  (system)
   Genes: QWU49_RS02225 or mdh

10. phosphoenolpyruvate carboxykinase (ATP), EC 4.1.1.49
   ATP + oxaloacetate => ADP + CO2 + phosphoenolpyruvate  (system)
   Genes: pckA

Genes: gap, QWU49_RS06320, QWU49_RS07225, gpmI, eno, tpiA, QWU49_RS10265, QWU49_RS19025, QWU49_RS08850, pckA, QWU49_RS18500, QWU49_RS02225, mdh

Subsystem: gluconeogenesis I